Exchange and demand reactions in Eggerthella sp. YY7918
Subsystem of KBase model GCF_000270285.1, a genome-scale metabolic model of Eggerthella sp. YY7918. It holds 70 reactions.

Boundary reactions, extracellular space, leaves the system: Arsenate; Gly-Gln; CELB; CO2; L-Arginine; Gly-Tyr; Carnitine; Gly-Phe; Riboflavin; Glycine; L-Serine; Ornithine; Glycerol-3-phosphate; ala-L-asp-L; Gly-Cys; ala-L-glu-L; Gly-Leu; D-Alanine; Nitrate; Choline sulfate; Hg2+; gly-glu-L; PAN; met-L-ala-L; XAN; Maltose; 2-Oxoglutarate; Nitrite; D-Serine; Ala-His; Uracil; Gly-Met; Choline; Cys-Gly; Formate; ala-L-Thr-L; L-Malate; L-Glutamine; Ala-Gln; Cd2+; Arsenite; gly-pro-L; L-alanylglycine; Ala-Leu; BIOT; gly-asn-L; gly-asp-L; PPi; L-Arabinose; Pb; L-Proline.

Boundary reactions, extracellular space, both ways: Fe2+; Co2+; Mg; Mn2+; Cl-; fe3; D-Glucose; NH3; Na+; Phosphate; Zn2+; Ca2+; K+; O2; H+; H2O; Cu2+; Sulfate.

Boundary reactions, cytosol, leaves the system: Biomass.